A KEGG organism pathway
Organism: Corynebacterium pseudogenitalium (Prokaryotes > Bacteria > Actinomycetota > Corynebacterium)
Derived from the reference map by orthology, which does not show that the pathway is active here.
Only part of this genome's gene assignments is listed here.

Reactions
* Hydrogen sulfide => L-Cysteine. O-Acetyl-L-serine + Hydrogen sulfide <=> L-Cysteine + Acetate (R00897, EC 2.5.1.47). Catalysed by cysteine synthase: cysK (KBP54_09020).

The pathway described above: Sulfur cycle - Corynebacterium pseudogenitalium
KEGG pathway cpsl01320
Class: Pathway map

Modules complete in this genome
* Cysteine biosynthesis, serine => cysteine (M00021)
